A KEGG organism pathway
Organism: Azoarcus sp. KH32C (Prokaryotes > Bacteria > Betaproteobacteria > Azoarcus)
Projected from a reference pathway through KEGG orthologs, so not all of it need apply to this organism.

[Reactions]
1D-myo-Inositol 3-phosphate => myo-Inositol. 1D-myo-Inositol 3-phosphate + H2O <=> myo-Inositol + Orthophosphate (R01187, EC 3.1.3.25). Catalysed by myo-inositol-1(or 4)-monophosphatase: suhB1 (AZKH_0980), suhB1 (AZKH_2820).
Inositol 1-phosphate => myo-Inositol. Inositol 1-phosphate + H2O <=> myo-Inositol + Orthophosphate (R01185, EC 3.1.3.25). Catalysed by myo-inositol-1(or 4)-monophosphatase: suhB1.
3-Oxopropanoate => Acetyl-CoA. 3-Oxopropanoate + CoA + NAD+ <=> Acetyl-CoA + CO2 + NADH + H+ (R00705, EC 1.2.1.18, 1.2.1.27). Catalysed by malonate-semialdehyde dehydrogenase (acetylating) / methylmalonate-semialdehyde dehydrogenase: AZKH_0433.
3-Oxopropanoate => Acetyl-CoA. 3-Oxopropanoate + CoA + NADP+ <=> Acetyl-CoA + CO2 + NADPH + H+ (R00706, EC 1.2.1.18). Catalysed by malonate-semialdehyde dehydrogenase (acetylating) / methylmalonate-semialdehyde dehydrogenase: AZKH_0433.
Glycerone phosphate => D-Glyceraldehyde 3-phosphate. D-Glyceraldehyde 3-phosphate <=> Glycerone phosphate (R01015, EC 5.3.1.1). Catalysed by triosephosphate isomerase (TIM): tpiA (AZKH_3070).
myo-Inositol 4-phosphate => myo-Inositol. myo-Inositol 4-phosphate + H2O <=> myo-Inositol + Orthophosphate (R01186, EC 3.1.3.25). Catalysed by myo-inositol-1(or 4)-monophosphatase: suhB1.

Name of this pathway: Inositol phosphate metabolism - Azoarcus sp. KH32C
KEGG pathway aza00562
Class: Metabolism > Carbohydrate metabolism
